Aminobenzoate degradation in an organism that the file does not name
Subsystem of Published model iBsu1103, a genome-scale metabolic model of an organism that the file does not name. It holds 2 reactions and 2 genes.
The model file names no subsystems; reactions are grouped by the subsystem or pathway that their identifiers have in BiGG, VMH, KEGG or MetaCyc, so a group may be only a fragment of its pathway.

1. 4-Nitrophenyl phosphate phosphohydrolase, EC 3.1.3.1, 3.1.3.2, 3.1.3.41
   H2O + 4-Nitrophenyl phosphate => Phosphate + H+ + PNP  (cytosol)
   Genes: peg.574

2. Acylamide aminohydrolase, EC 3.5.1.4
   H2O + Benzamide => NH3 + Benzoate  (cytosol)
   Genes: peg.1359